One subsystem of EMBL GEMs Lactobacillus vaccinostercus DSM 20634, a genome-scale metabolic model of Lactobacillus vaccinostercus DSM 20634: 10 reactions and 13 genes.
The model file names no subsystems; reactions are grouped by the subsystem or pathway that their identifiers have in BiGG, VMH, KEGG or MetaCyc, so a group may be only a fragment of its pathway.

- L-Alanine + Glyoxylate ⇌ Glycine + Pyruvate in the cytosol. Alanine glyoxylate aminotransferase  irreversible (EC 2.6.1.44), encoded by WP_057777077.1.
- L-Serine + 5,6,7,8-Tetrahydrofolate ⇌ Glycine + H2O + 5,10-Methylenetetrahydrofolate in the cytosol. Glycine hydroxymethyltransferase, reversible (EC 2.1.2.1), encoded by WP_057780796.1.
- Acetyl-CoA + Glycine ⇌ L-2-Amino-3-oxobutanoate + Coenzyme A in the cytosol. Glycine C-acetyltransferase (EC 2.3.1.37), no gene assigned.
- Nicotinamide adenine dinucleotide phosphate + D-Serine ⇌ 2-Aminomalonate semialdehyde + H+ + Nicotinamide adenine dinucleotide phosphate - reduced in the cytosol. D-serine dehydrogenase, encoded by WP_057778343.1 or WP_057778775.1.
- Nicotinamide adenine dinucleotide phosphate + L-Serine ⇌ 2-Aminomalonate semialdehyde + H+ + Nicotinamide adenine dinucleotide phosphate - reduced in the cytosol. L-serine dehydrogenase (EC 1.1.1.276), encoded by WP_057778343.1 or WP_057778775.1 or WP_057779971.1.
- ATP + (R)-Glycerate → D-Glycerate 2-phosphate + ADP + H+ in the cytosol. Glycerate kinase (EC 2.7.1.31), encoded by WP_057779071.1.
- 3-Phospho-D-glycerate + Nicotinamide adenine dinucleotide → 3-Phosphohydroxypyruvate + H+ + Nicotinamide adenine dinucleotide - reduced in the cytosol. Phosphoglycerate dehydrogenase (EC 1.1.1.95), encoded by WP_057777925.1 or WP_057778444.1 or WP_057778905.1 or WP_057779012.1.
- 3-Phosphohydroxypyruvate + L-Glutamate → 2-Oxoglutarate + O-Phospho-L-serine in the cytosol. Phosphoserine transaminase (EC 2.6.1.52), encoded by WP_083483767.1.
- H2O + O-Phospho-L-serine → Phosphate + L-Serine in the cytosol. Phosphoserine phosphatase (L-serine) (EC 3.1.3.3), encoded by WP_057778674.1.
- D-Serine → Ammonium + Pyruvate in the cytosol. D-serine deaminase (EC 4.3.1.18), encoded by WP_057780373.1.

Genes: WP_057777077.1, WP_057778343.1, WP_057778775.1, WP_057780796.1, WP_057779071.1, WP_057779971.1, WP_057777925.1, WP_057778444.1, WP_057778905.1, WP_057779012.1, WP_083483767.1, WP_057778674.1, WP_057780373.1

Subsystem: Glycine and Serine Metabolism